One subsystem of 29360.0 (lanl/friendlyNets), a genome-scale metabolic model of Cellulosilyticum lentocellum: 7 reactions and 9 genes.
The model file names no subsystems; reactions are grouped by the subsystem or pathway that their identifiers have in BiGG, VMH, KEGG or MetaCyc, so a group may be only a fragment of its pathway.

1. (R)-Glycerate:NAD+ oxidoreductase, EC 1.1.1.60
   Glycerate + NAD <=> Tartronate semialdehyde + NADH + H+  (cytosol)
   Genes: ADZ84418.1

2. (R)-Glycerate:NADP+ oxidoreductase, EC 1.1.1.60
   NADP + Glycerate <=> NADPH + H+ + Tartronate semialdehyde  (cytosol)
   Genes: ADZ84418.1

3. (R,R)-tartrate hydro-lyase (oxaloacetate-forming), EC 4.2.1.32
   Tartrate => H2O + Oxaloacetate  (cytosol)
   Genes: ADZ82502.1 or ADZ82501.1

4. hydrogen-peroxide:hydrogen-peroxide oxidoreductase, EC 1.11.1.21, 1.11.1.6
   2 H2O + O2 => 2 H2O2  (cytosol)
   Genes: ADZ84356.1 or ADZ81902.1

5. 4-hydroxy-2-oxoglutarate glyoxylate-lyase (pyruvate-forming), EC 4.1.3.16, 4.1.3.42
   4-Hydroxy-2-oxoglutarate <=> Pyruvate + Glyoxalate  (cytosol)
   Genes: ADZ85537.1 and ADZ85537.1

6. 2-Phosphoglycolate phosphohydrolase, EC 3.1.3.18
   2-Phosphoglycolate + H2O => Phosphate + Glycolate  (cytosol)
   Genes: ADZ83629.1 or ADZ84308.1

7. Glycolate:oxygen 2-oxidoreductase, EC 1.1.3.15
   Glycolate + O2 => H2O2 + Glyoxalate  (cytosol)
   Genes: ADZ85837.1

Subsystem: Glyoxylate and dicarboxylate metabolism